Organism: Mus musculus
Category: Metabolic
Propagated by homology from PW039219

## Summary
A triglyceride (TG, triacylglycerol, TAG, or triacylglyceride) is an ester derived from glycerol and three fatty acids. Triglycerides are the main constituents of body fat in humans and other animals, as well as vegetable fat. They are also present in the blood to enable the bidirectional transference of adipose fat and blood glucose from the liver, and are a major component of human skin oils (Wikipedia). De novo biosynthesis of triglycerides is also known as the phosphatidic acid pathway, and it is mainly associated with the liver and adipose tissue. All membrane-localized enzymes are coloured dark green in the image. First, dihydroxyacetone phosphate (or glycerone phosphate) from glycolysis is used by the cytosolic enzyme glycerol-3-phosphate dehydrogenase [NAD(+)] to synthesize sn-glycerol 3-phosphate. Second, the mitochondrial outer membrane enzyme glycerol-3-phosphate acyltransferase esterifies an acyl-group to the sn-1 position of sn-glycerol 3-phosphate to form 1-acyl-sn-glycerol 3-phosphate (lysophosphatidic acid or LPA). The next three steps are localized to the endoplasmic reticulum membrane. The enzyme 1-acyl-sn-glycerol-3-phosphate acyltransferase converts LPA into phosphatidic acid (1,2-diacyl-sn-glycerol 3-phosphate) by esterifying an acyl-group to the sn-2 position of the glycerol backbone. Next, magnesium-dependent phosphatidate phosphatase catalyzes the conversion of phosphatidic acid into diacylglycerol. Last, the enzyme diacylglycerol O-acyltransferase synthesizes triacylglycerol from diacylglycerol and a fatty acyl-CoA.

## Proteins
Diacylglycerol O-acyltransferase 1 (Dgat1, Q9Z2A7); Glycerol-3-phosphate acyltransferase 1, mitochondrial (Gpam, Q61586); Phosphatidate phosphatase LPIN1 (Lpin1, Q91ZP3); 1-acyl-sn-glycerol-3-phosphate acyltransferase beta (Agpat2, Q8K3K7); Glycerol-3-phosphate dehydrogenase [NAD(+)], cytoplasmic (Gpd1, P13707)

## Metabolites
Anteisoheneicosanoyl-CoA; Anteisoheptadecanoyl-CoA; Anteisopentacosanoyl-CoA; Coenzyme A; DG(a-21:0/a-17:0/0:0); Dihydroxyacetone phosphate; Glycerol 3-phosphate; Hydrogen Ion; LPA(a-21:0/0:0); NAD; NADH; PA(a-21:0/a-17:0); Phosphate; TG(a-21:0/a-17:0/a-25:0); Water

## Steps
1. NADH + Dihydroxyacetone phosphate + Hydrogen Ion => NAD + Glycerol 3-phosphate; catalyst: Glycerol-3-phosphate dehydrogenase [NAD(+)], cytoplasmic (Gpd1)
2. Anteisoheneicosanoyl-CoA + Glycerol 3-phosphate => Coenzyme A + LPA(a-21:0/0:0); catalyst: Glycerol-3-phosphate acyltransferase 1, mitochondrial (Gpam)
3. Transport: LPA(a-21:0/0:0) [Mitochondrial Outer Membrane] => LPA(a-21:0/0:0) [Endoplasmic Reticulum Membrane]
4. Anteisoheptadecanoyl-CoA + LPA(a-21:0/0:0) => Coenzyme A + PA(a-21:0/a-17:0); catalyst: 1-acyl-sn-glycerol-3-phosphate acyltransferase beta (Agpat2)
5. Water + PA(a-21:0/a-17:0) => DG(a-21:0/a-17:0/0:0) + Phosphate; catalyst: Phosphatidate phosphatase LPIN1 (Lpin1)
6. DG(a-21:0/a-17:0/0:0) + Anteisopentacosanoyl-CoA => Coenzyme A + TG(a-21:0/a-17:0/a-25:0); catalyst: Diacylglycerol O-acyltransferase 1 (Dgat1)

## Linked pathways
Glycolysis via Dihydroxyacetone phosphate

## References
PMID 8944226

Pathway: De Novo Triacylglycerol Biosynthesis TG(a-21:0/a-17:0/a-25:0) (SMP0103226, PW104266)